Oxidative Phosphorylation in an organism or community that the file does not name
Subsystem of V_cholerae_N16961 (behzadk/ParaGEM), a genome-scale metabolic model of an organism or community that the file does not name. It holds 31 reactions and 37 genes.
The model file names no subsystems; reactions are grouped by the subsystem or pathway that their identifiers have in BiGG, VMH, KEGG or MetaCyc, so a group may be only a fragment of its pathway.

- 2 H+ [cytosol] + 0.5 O2 [cytosol] + Ubiquinol-8 [cytosol] => H2O [cytosol] + Ubiquinone-8 [cytosol] + 2 H+ [extracellular space]. Cytochrome oxidase bd (ubiquinol-8: 2 protons), encoded by AAF94991_1 and AAF94992_1.
- 2 H+ [cytosol] + 0.5 O2 [cytosol] + Ubiquinol-8 [cytosol] => H2O [cytosol] + Ubiquinone-8 [cytosol] + 2 H+ [periplasm]. Cytochrome oxidase bd (ubiquinol-8: 2 protons) (periplasm), encoded by (AAF94724_1 and AAF94725_1) or (AAF94991_1 and AAF94992_1).
- Glycerol 3-phosphate + Ubiquinone-8 => Dihydroxyacetone phosphate + Ubiquinol-8 in the cytosol. Glycerol-3-phosphate dehydrogenase (ubiquinone-8), encoded by AAF96558_1 or (AAF96646_1 and AAF96647_1) or (AAF96645_1 and AAF96646_1 and AAF96647_1).
- L-Lactate + Ubiquinone-8 => Pyruvate + Ubiquinol-8 in the cytosol. L-Lactate dehydrogenase (ubiquinone) (EC 1.1.2.3), encoded by AAF96880_1.
- H+ + NADH + Ubiquinone-8 => NAD+ + Ubiquinol-8 in the cytosol. NADH dehydrogenase (ubiquinone-8 ), encoded by AAF95038_1.
- H+ + NADPH + Ubiquinone-8 => NADP+ + Ubiquinol-8 in the cytosol. NADPH Quinone Reductase (Ubiquinone-8), encoded by AAF93720_1.
- NAD+ + NADPH => NADH + NADP+ in the cytosol. NAD transhydrogenase (EC 1.6.1.3), encoded by AAF93328_1 or (AAF96465_1 and AAF96466_1).
- FADH2 + Ubiquinone-8 => FAD + Ubiquinol-8 in the cytosol. Succinate dehyrdogenase, encoded by AAF95234_1 and AAF95235_1 and AAF95236_1 and AAF95237_1.
- Ubiquinol-8 [cytosol] + Tetrathionate [periplasm] => Ubiquinone-8 [cytosol] + 2 H+ [periplasm] + 2 Thiosulfate [periplasm]. Tetrathionate Dehydrogenase ubiquinone 8  periplasm, no gene assigned.
- NADH [cytosol] + NADP+ [cytosol] + 2 H+ [extracellular space] => 2 H+ [cytosol] + NAD+ [cytosol] + NADPH [cytosol]. NAD(P) transhydrogenase (EC 1.6.1.1), encoded by AAF96465_1 and AAF96466_1.
- NADH [cytosol] + NADP+ [cytosol] + 2 H+ [periplasm] => 2 H+ [cytosol] + NAD+ [cytosol] + NADPH [cytosol]. NAD(P) transhydrogenase (periplasm) (EC 1.6.1.1), encoded by AAF96465_1 and AAF96466_1.
- H+ + NADPH + Oxidized thioredoxin => NADP+ + Reduced thioredoxin in the cytosol. Thioredoxin reductase (NADPH) (EC 1.8.1.9), encoded by AAF94341_1 or AAF96650_1 or (AAF93480_1 and AAF94341_1) or (AAF94341_1 and AAF96650_1).
- 0.5 O2 + 2 Ferrocytochrome c C42H53FeN8O6S2 => H2O + 2 Ferricytochrome c in the cytosol. CYO1b, encoded by AAF94596_1 and AAF94597_1 and AAF94598_1 and AAF94599_1.
- 2 H+ [cytosol] + Ubiquinol-8 [cytosol] + 2 Ferricytochrome c [cytosol] => Ubiquinone-8 [cytosol] + 2 H+ [periplasm] + 2 Ferrocytochrome c C42H53FeN8O6S2 [cytosol]. CYO1 KT, encoded by AAF93741_1 and AAF93742_1 and AAF93743_1.
- 2 H+ [cytosol] + Menaquinol 8 [cytosol] + 0.5 O2 [cytosol] => H2O [cytosol] + Menaquinone 8 [cytosol] + 2 H+ [periplasm]. Cytochrome oxidase bd (menaquinol-8: 2 protons) (periplasm), encoded by AAF94991_1 and AAF94992_1.
- Glycerol 3-phosphate + Menaquinone 8 => Dihydroxyacetone phosphate + Menaquinol 8 in the cytosol. Glycerol-3-phosphate dehydrogenase (menaquinone-8), encoded by (AAF96646_1 and AAF96647_1) or (AAF96645_1 and AAF96646_1 and AAF96647_1).
- Menaquinol 8 [cytosol] + Dimethyl sulfoxide [extracellular space] => Menaquinone 8 [cytosol] + Dimethyl sulfide [extracellular space] + H2O [extracellular space]. Dimethyl sulfoxide reductase (Menaquinol 8), encoded by AAF95098_1 and AAF95099_1.
- L-Lactate + Menaquinone 8 => Menaquinol 8 + Pyruvate in the cytosol. L-Lactate dehydrogenase (menaquinone) (EC 1.1.2.3), encoded by AAF96880_1.
- Menaquinol 8 [cytosol] + Dimethyl sulfoxide [periplasm] => Menaquinone 8 [cytosol] + Dimethyl sulfide [periplasm] + H2O [periplasm]. Dimethyl sulfoxide reductase (Menaquinol 8) (periplasm), encoded by AAF95098_1 and AAF95099_1.
- H+ + Menaquinone 8 + NADH => Menaquinol 8 + NAD+ in the cytosol. NADH dehydrogenase (menaquinone-8 & 0 protons), encoded by AAF95038_1 or AAF95311_1.
- Menaquinol 8 [cytosol] + H+ [extracellular space] + Trimethylamine N-oxide [extracellular space] => Menaquinone 8 [cytosol] + H2O [extracellular space] + Trimethylamine [extracellular space]. Trimethylamine N-oxide reductase (menaquinol 8), encoded by (AAF94842_1 and AAF94843_1) or (AAF95098_1 and AAF95099_1).
- H+ + Menaquinone 8 + NADPH => Menaquinol 8 + NADP+ in the cytosol. NADPH Quinone Reductase (Menaquinone-8), encoded by AAF95311_1.
- Menaquinol 8 [cytosol] + H+ [periplasm] + Trimethylamine N-oxide [periplasm] => Menaquinone 8 [cytosol] + H2O [periplasm] + Trimethylamine [periplasm]. Trimethylamine N-oxide reductase (menaquinol 8) (periplasm), encoded by (AAF94842_1 and AAF94843_1) or (AAF95098_1 and AAF95099_1).
- 2-Demethylmenaquinol 8 [cytosol] + Dimethyl sulfoxide [extracellular space] => 2-Demethylmenaquinone 8 [cytosol] + Dimethyl sulfide [extracellular space] + H2O [extracellular space]. Dimethyl sulfoxide reductase (Demethylmenaquinol 8), encoded by AAF95098_1 and AAF95099_1.
- 2-Demethylmenaquinone 8 + Glycerol 3-phosphate => 2-Demethylmenaquinol 8 + Dihydroxyacetone phosphate in the cytosol. Glycerol-3-phosphate dehydrogenase (demethylmenaquinone-8) (EC 1.1.99.5), encoded by (AAF96646_1 and AAF96647_1) or (AAF96645_1 and AAF96646_1 and AAF96647_1).
- 2-Demethylmenaquinol 8 [cytosol] + Dimethyl sulfoxide [periplasm] => 2-Demethylmenaquinone 8 [cytosol] + Dimethyl sulfide [periplasm] + H2O [periplasm]. Dimethyl sulfoxide reductase (Demethylmenaquinol 8) (periplasm), encoded by AAF95098_1 and AAF95099_1.
- 2-Demethylmenaquinone 8 + H+ + NADH => 2-Demethylmenaquinol 8 + NAD+ in the cytosol. NADH dehydrogenase (demethylmenaquinone-8 & 0 protons), encoded by AAF95038_1.
- 2-Demethylmenaquinol 8 [cytosol] + H+ [extracellular space] + Trimethylamine N-oxide [extracellular space] => 2-Demethylmenaquinone 8 [cytosol] + H2O [extracellular space] + Trimethylamine [extracellular space]. Trimethylamine N-oxide reductase (demethylmenaquinol 8), encoded by (AAF94842_1 and AAF94843_1) or (AAF95098_1 and AAF95099_1).
- 2-Demethylmenaquinol 8 [cytosol] + H+ [periplasm] + Trimethylamine N-oxide [periplasm] => 2-Demethylmenaquinone 8 [cytosol] + H2O [periplasm] + Trimethylamine [periplasm]. Trimethylamine N-oxide reductase (demethylmenaquinol 8) (periplasm), encoded by (AAF94842_1 and AAF94843_1) or (AAF95098_1 and AAF95099_1).
- Fumarate + Ubiquinol-8 => Ubiquinone-8 + Succinate in the cytosol. Fumarate reductase, encoded by AAF95797_1 and AAF95798_1 and AAF95799_1 and AAF95800_1.
- Ubiquinone-8 + Succinate => Fumarate + Ubiquinol-8 in the cytosol. Succinate dehydrogenase (irreversible), encoded by AAF95234_1 and AAF95235_1 and AAF95236_1 and AAF95237_1.

Genes: AAF94596_1, AAF94597_1, AAF94598_1, AAF94599_1, AAF93741_1, AAF93742_1, AAF93743_1, AAF94991_1, AAF94992_1, AAF94724_1, AAF94725_1, AAF95098_1, AAF95099_1, AAF95797_1, AAF95798_1, AAF95799_1, AAF95800_1, AAF96558_1, AAF96646_1, AAF96647_1, AAF96645_1, AAF96880_1, AAF95038_1, AAF95311_1, AAF93720_1, AAF93328_1, AAF96465_1, AAF96466_1, AAF95234_1, AAF95235_1, AAF95236_1, AAF95237_1, AAF94842_1, AAF94843_1, AAF94341_1, AAF96650_1, AAF93480_1